One subsystem of 2702.423 (emmamglass/bacterialvaginosis_interactions), a genome-scale metabolic model of Gardnerella vaginalis: 15 reactions and 17 genes.
The model file names no subsystems; reactions are grouped by the subsystem or pathway that their identifiers have in BiGG, VMH, KEGG or MetaCyc, so a group may be only a fragment of its pathway.
Identifiers like gvg:HMPREF0421_21032 are KEGG genes, often of other species, which seem to stand in for this genome's matching genes.

- Acetyl-CoA + L-Serine ⇌ O-Acetyl-L-serine + CoA in the cytosol. Serine Acetyltransferase (EC 2.3.1.30), encoded by gvg:HMPREF0421_21032 or mpl:Mpal_1220.
- H2S + O-Acetyl-L-serine → Acetate + L-Cysteine in the cytosol. Cysteine Synthase (EC 2.5.1.47, 2.5.1.65), encoded by pfla:Pflav_073950 or gvg:HMPREF0421_21031.
- Mercaptopyruvate + L-Glutamate ⇌ L-Cysteine + 2-Oxoglutarate in the cytosol. CGT (EC 2.6.1.1, 2.6.1.3), encoded by gvg:HMPREF0421_20325.
- L-Cysteate + 2-Oxoglutarate ⇌ 3-Sulfopyruvate + L-Glutamate in the cytosol. L-Cysteate:2-oxoglutarate aminotransferase (EC 2.6.1.1), encoded by gvg:HMPREF0421_20325.
- 3-Sulfinoalanine + 2-Oxoglutarate ⇌ 3-Sulfinopyruvate + L-Glutamate in the cytosol. 3-Sulfino-L-Alanine:2-Oxoglutarate Aminotransferase (EC 2.6.1.1), encoded by gvg:HMPREF0421_20325.
- 5-Methylthioadenosine + H2O ⇌ 5-Methylthio-D-ribose + Adenine in the cytosol. 5'-methylthioadenosine nucleosidase (EC 3.2.2.16, 3.2.2.9), encoded by gvg:HMPREF0421_20349 or gvg:HMPREF0421_20379.
- H2O + S-Adenosyl-homocysteine ⇌ S-Ribosylhomocysteine + Adenine in the cytosol. S-Adenosyl-L-homocysteine homocysteinylribohydrolase (EC 3.2.2.9), encoded by gvg:HMPREF0421_20349 or gvg:HMPREF0421_20379.
- S-Ribosylhomocysteine → N-(3-Oxododecanoyl)homoserine lactone + Homocysteine in the cytosol. S-(5-deoxy-D-ribos-5-yl)-L-homocysteine homocysteine-lyase[(4S)-4,5-dihydroxypentan-2,3-dione-forming] (EC 4.4.1.21), encoded by gvg:HMPREF0421_20913.
- S-Adenosyl-homocysteine + H2O ⇌ Homocysteine + Adenosine in the cytosol. ADENOSYLHOMOCYSTEINASE-RXN (EC 3.3.1.1), encoded by gvg:HMPREF0421_20382.
- 5-Methyltetrahydrofolate + Homocysteine ⇌ L-Methionine + Tetrahydrofolate in the cytosol. 5-Methyltetrahydrofolate:L-homocysteine S-methyltransferase (EC 2.1.1.13), encoded by daa:AKL17_2636.
- L-Methionine + H2O + ATP → S-Adenosyl-L-methionine + Phosphate + PPi + H+ in the cytosol. Methionine Adenosyltransferase (EC 2.5.1.6), encoded by gvg:HMPREF0421_20762.
- DNA cytosine + S-Adenosyl-L-methionine ⇌ DNA 5-methylcytosine + S-Adenosyl-homocysteine + H+ in the cytosol. DNA (cytosine-5-)-methyltransferase (EC 2.1.1.37), encoded by ank:AnaeK_3948 or gvg:HMPREF0421_21313.
- Homocysteine + 5-Methyltetrahydropteroyltri-L-glutamate → L-Methionine + Tetrahydropteroyltri-L-glutamate in the cytosol. 5-Methyltetrahydropteroyltriglutamate---Homocysteine S-Methyltransferase (EC 2.1.1.14), encoded by gvh:HMPREF9231_0819.
- 3-Mercaptolactate + NAD ⇌ NADH + H+ + Mercaptopyruvate in the cytosol. 3-Mercaptolactate:NAD+ oxidoreductase (EC 1.1.1.27), encoded by gvg:HMPREF0421_20719 or gvg:HMPREF0421_20527.
- L-Serine ⇌ Dehydroalanine + H2O in the cytosol. L-Serine hydro-lyase (deaminating) (EC 4.3.1.17), encoded by gvg:HMPREF0421_20456.

Subsystem: Cysteine and methionine metabolism